tRNA charging in Methylococcus capsulatus str. Bath
Subsystem of Methylococcus_capsulatus_Bath-GEM_v1.0 (xinlia/BuildGEM), a genome-scale metabolic model of Methylococcus capsulatus str. Bath. It holds 18 reactions and 21 genes.
The model file names no subsystems; reactions are grouped by the subsystem or pathway that their identifiers have in BiGG, VMH, KEGG or MetaCyc, so a group may be only a fragment of its pathway.

1. Aspartyl-tRNA synthetase, EC 6.1.1.12, 6.1.1.23
   L-aspartate(1-) + ATP + tRNA(Asp) => AMP + L-aspartyl-tRNA(Asn) + diphosphate(3-)  (cytosol)
   Genes: aspS Closed in the default model.

2. Alanyl-tRNA synthetase, EC 6.1.1.7
   Ala-tRNA(Ala) + AMP + diphosphate(3-) => L-alanine zwitterion + ATP + tRNA(Ala)  (cytosol)
   Genes: alaS Closed in the default model.

3. Arginyl-tRNA synthetase, EC 6.1.1.19
   AMP + Arg-tRNA(Arg) + diphosphate(3-) => L-argininium(1+) + ATP + tRNA(Arg)  (cytosol)
   Genes: argS Closed in the default model.

4. Glycyl-tRNA synthetase, EC 6.1.1.14
   AMP + glycyl-tRNA(Gly) + diphosphate(3-) => ATP + glycine + tRNA(Gly)  (cytosol)
   Genes: glyQ or glyS Closed in the default model.

5. Histidyl-tRNA synthetase, EC 6.1.1.21
   AMP + L-histidyl-tRNA(His) + diphosphate(3-) => ATP + L-histidine zwitterion + tRNA(His)  (cytosol)
   Genes: hisS Closed in the default model.

6. Isoleucyl-tRNA synthetase, EC 6.1.1.5
   AMP + L-isoleucyl-tRNA(Ile) + diphosphate(3-) => ATP + L-isoleucine zwitterion + tRNA(Ile)  (cytosol)
   Genes: ileS Closed in the default model.

7. Leucyl-tRNA synthetase, EC 6.1.1.4
   AMP + Leu-tRNA(Leu) + diphosphate(3-) => ATP + L-leucine zwitterion + tRNA(Leu)  (cytosol)
   Genes: leuS Closed in the default model.

8. Methionyl-tRNA synthetase, EC 6.1.1.10
   AMP + Met-tRNA(Met) + diphosphate(3-) => ATP + L-methionine zwitterion + tRNA(Met)  (cytosol)
   Genes: metG Closed in the default model.

9. Phenylalanyl-tRNA synthetase, EC 6.1.1.20
   AMP + L-phenylalanyl-tRNA(Phe) + diphosphate(3-) => ATP + L-phenylalanine + tRNA(Phe)  (cytosol)
   Genes: pheS or pheT Closed in the default model.

10. Prolyl-tRNA synthetase, EC 6.1.1.15
   AMP + diphosphate(3-) + L-prolyl-tRNA(Pro) => ATP + L-proline + tRNA(Pro)  (cytosol)
   Genes: MCA_RS09850

11. Seryl-tRNA synthetase, EC 6.1.1.11
   AMP + diphosphate(3-) + L-seryl-tRNA(Ser) => ATP + L-serine + tRNA(Ser)  (cytosol)
   Genes: serS Closed in the default model.

12. Threonyl-tRNA synthetase, EC 6.1.1.3
   AMP + diphosphate(3-) + L-threonyl-tRNA(Thr) => ATP + L-threonine zwitterion + tRNA(Thr)  (cytosol)
   Genes: thrS Closed in the default model.

13. Tryptophanyl-tRNA synthetase, EC 6.1.1.2
   AMP + diphosphate(3-) + L-tryptophyl-tRNA(Trp) => ATP + tRNA(Trp) + L-tryptophan zwitterion  (cytosol)
   Genes: MCA_RS12385 Closed in the default model.

14. Tyrosyl-tRNA synthetase, EC 6.1.1.1
   AMP + diphosphate(3-) + L-tyrosyl-tRNA(Tyr) <=> ATP + tRNA(Tyr) + L-tyrosine zwitterion  (cytosol)
   Genes: tyrS

15. Valyl-tRNA synthetase, EC 6.1.1.9
   AMP + diphosphate(3-) + L-valyl-tRNA(Val) => ATP + tRNA(Val) + L-valine zwitterion  (cytosol)
   Genes: MCA_RS10265 Closed in the default model.

16. Cysteinyl-tRNA synthetase, EC 6.1.1.15, 6.1.1.16
   ATP + L-cysteine zwitterion + tRNA(Cys) => AMP + L-cysteinyl-tRNA(Cys) + diphosphate(3-)  (cytosol)
   Genes: cysS Closed in the default model.

17. Methionyl-tRNA formyltransferase, EC 2.1.2.9
   N-formylmethionyl-tRNA(fMet) + H(+) + (6S)-5,6,7,8-tetrahydrofolate => 10-formyltetrahydrofolate(2-) + Met-tRNA(Met)  (cytosol)
   Genes: fmt Closed in the default model.

18. Lysyl-tRNA synthetase, EC 6.1.1.6
   ATP + L-lysinium(1+) + polynucleotide => AMP + L-lysyl-tRNA(Lys) + diphosphate(3-)  (cytosol)
   Genes: lysS or epmA Closed in the default model.